Organism: Bacteroides coprocola
Category: Metabolite Pathway / Metabolic
Propagated by homology from SMP0002075

Summary:
The degradation of deoxycytidine starts with deoxycytidine being introduced into the cytosol through either a nupG or nupC symporter. Once inside, it can can be degrade through water,a hydrogen ion and a deoxycytidien deaminsa resultin in the release of a ammonium and a a deoxyuridine. The deoxyuridine is then degraded through a uracil phosphorylase resulting in the release of a deoxyribose 1-phosphate and a uracil. The degradation of thymidine starts with thymidine being introduced into the cytosol through either a nupG or nupC symporter. Thymidine is then degrades through a phosphorylase resulting in the release of a thymine and a deoxyribose 1-phosphate.

Pathway: Pyrimidine Deoxyribonucleosides Degradation (SMP0511163)